AGORA 1.03 Bacteroides timonensis AP1: Aminosugar metabolism
Organism: Bacteroides timonensis AP1
16 reactions and 39 genes.

- N,N-diacetylchitobiose + H2O <-> 2 N-acetyl-D-glucosamine in the cytosol. Hexosaminidase (EC 3.2.1.52), encoded by g.207957.CDS.5799 or g.207957.CDS.2656 or g.207957.CDS.3754 or g.207957.CDS.4575 or g.207957.CDS.3191 or g.207957.CDS.4048.
- N-acetyl-D-glucosamine <-> N-acetyl-D-mannosamine in the cytosol. N-Acetylglucosamine 2-Epimerase (EC 5.1.3.8), encoded by g.207957.CDS.5690 or g.207957.CDS.3732.
- N-acetyl-D-mannosamine + H2O + Phosphoenolpyruvate -> N-acetylneuraminate + phosphate in the cytosol. N-acetylneuraminate synthase, encoded by g.207957.CDS.3730 or g.207957.CDS.1908 or g.207957.CDS.3727.
- N-acetylneuraminate + CTP -> CMP-N-acetyl-beta-neuraminate(2-) + Diphosphate in the cytosol. CMP Sialic Acid Synthase, encoded by g.207957.CDS.1328.
- H2O + UDP-N-acetyl-alpha-D-glucosamine(2-) <-> N-acetyl-D-mannosamine + H+ + UDP in the cytosol. UDP-N-acetyl-D-glucosamine 2-epimerase (Hydrolysis) (EC 3.2.1.183, 5.1.3.14, 5.1.3.7), encoded by g.207957.CDS.3110 or g.207957.CDS.2833 or g.207957.CDS.3769 or g.207957.CDS.4166 or g.207957.CDS.978 or g.207957.CDS.4090 or g.207957.CDS.1440.
- N-acetyl-D-glucosamine + H2O -> acetate + D-Glucosamine in the cytosol. N-Acetyl-D-glucosamine amidohydrolase, encoded by g.207957.CDS.912.
- CDPglucose -> CDP-4-dehydro-6-deoxy-D-glucose + H2O in the cytosol. CDPglucose 4,6-hydro-lyase, encoded by g.207957.CDS.5676.
- N-Acetyl-D-glucosamine 1-phosphate + H+ + UTP -> Diphosphate + UDP-N-acetyl-alpha-D-glucosamine(2-) in the cytosol. UDP-N-Acetylglucosamine Diphosphorylase (EC 2.7.7.23), encoded by g.207957.CDS.2024 and g.207957.CDS.2024.
- UDP-N-acetyl-alpha-D-glucosamine(2-) <-> UDP-N-acetyl-D-mannosamine in the cytosol. UDP-N-acetylglucosamine 2-epimerase (EC 5.1.3.14), encoded by g.207957.CDS.978 or g.207957.CDS.4090 or g.207957.CDS.1440 or g.207957.CDS.3110 or g.207957.CDS.2833 or g.207957.CDS.4166 or g.207957.CDS.3769.
- UDP-N-acetyl-D-mannosamine + Undecaprenyl diphospho N-acetyl-glucosamine <-> N-Acetyl-beta-D-mannosaminyl-1,4-N-acetyl-D- glucosaminyldiphosphoundecaprenol + H+ + UDP in the cytosol. beta-1,4-N-acetylmannosaminyltransferase, encoded by g.207957.CDS.2279.
- UDP-N-acetyl-alpha-D-glucosamine(2-) <-> UDP-N-acetyl-D-galactosamine(2-) in the cytosol. UDP-N-Acetylglucosamine 4-Epimerase (EC 5.1.3.2, 5.1.3.7), encoded by g.207957.CDS.4004 or g.207957.CDS.3721 or g.207957.CDS.705 or g.207957.CDS.3838 or g.207957.CDS.2476 or g.207957.CDS.2462 or g.207957.CDS.1393.
- (R)-3-Hydroxytetradecanoyl-[acyl-carrier protein] + UDP-N-acetyl-alpha-D-glucosamine(2-) <-> acyl carrier protein + UDP-3-O-(3-hydroxytetradecanoyl)-N-acetylglucosamine in the cytosol. UDP-N-acetylglucosamine acyltransferase (EC 2.3.1.129), encoded by g.207957.CDS.72 or g.207957.CDS.2097.
- Phosphoenolpyruvate + UDP-N-acetyl-alpha-D-glucosamine(2-) <-> phosphate + UDP-N-acetyl-3-O-(1-carboxyvinyl)-D-glucosamine in the cytosol. UDP-N-acetylglucosamine 1-carboxyvinyltransferase (EC 2.5.1.7), encoded by g.207957.CDS.1172.
- UDP-D-galactose(2-) -> UDP-D-galacto-1,4-furanose in the cytosol. UDPgalactopyranose mutase (EC 5.4.99.9), encoded by g.207957.CDS.4753.
- D-Glucosamine 6-phosphate + H2O -> D-Fructose 6-phosphate + Ammonium in the cytosol. Glucosamine-6-Phosphate Deaminase (EC 3.5.99.6), encoded by (g.207957.CDS.1189 or g.207957.CDS.1564 or g.207957.CDS.402) or g.207957.CDS.5307.
- D-Fructose 6-phosphate + L-glutamine -> D-Glucosamine 6-phosphate + L-glutamate(1-) in the cytosol. Glutamine-Fructose-6-Phosphate Transaminase (EC 2.6.1.16), encoded by g.207957.CDS.3448.